A KEGG organism pathway
Organism: Actinidia eriantha (wild kiwifruit) (Eukaryotes > Plants > Eudicots > Actinidiaceae)
Projected from a reference pathway through KEGG orthologs, so not all of it need apply to this organism.

[Reaction sequence 1]
1) ADP => dADP. dADP + Thioredoxin disulfide + H2O <=> Thioredoxin + ADP (R02017, EC 1.17.4.1). Catalysed by ribonucleoside-diphosphate reductase subunit M1: 130777628, 130780286; ribonucleoside-diphosphate reductase subunit M2: 130750441, 130754256, 130761089, RNR2A (130772433), 130773261.
2) dADP <=> dATP. ATP + dADP <=> ADP + dATP (R01137, EC 2.7.4.6). Catalysed by nucleoside-diphosphate kinase: 130754897, 130755916, 130761565, 130774539, 130774720, 130781560, 130793049, 130793057.
3) New starting compound: GDP => dGDP. dGDP + Thioredoxin disulfide + H2O <=> GDP + Thioredoxin (R02019, EC 1.17.4.1). Catalysed by ribonucleoside-diphosphate reductase subunit M1: 130777628, 130780286; ribonucleoside-diphosphate reductase subunit M2: 130750441, 130754256, 130761089, RNR2A, 130773261.
4) dGDP <=> dGTP. ATP + dGDP <=> ADP + dGTP (R01857, EC 2.7.4.6). Catalysed by nucleoside-diphosphate kinase: 130754897, 130755916, 130761565, 130774539, 130774720, 130781560, 130793049, 130793057.
5) New starting compound: CDP => dCDP. dCDP + Thioredoxin disulfide + H2O <=> Thioredoxin + CDP (R02024, EC 1.17.4.1). Catalysed by ribonucleoside-diphosphate reductase subunit M1: 130777628, 130780286; ribonucleoside-diphosphate reductase subunit M2: 130750441, 130754256, 130761089, RNR2A, 130773261.
6) dCDP <=> dCTP. ATP + dCDP <=> ADP + dCTP (R02326, EC 2.7.4.6). Catalysed by nucleoside-diphosphate kinase: 130754897, 130755916, 130761565, 130774539, 130774720, 130781560, 130793049, 130793057.
7) New starting compound: UDP <=> dUDP. dUDP + Thioredoxin disulfide + H2O <=> Thioredoxin + UDP (R02018, EC 1.17.4.1). Catalysed by ribonucleoside-diphosphate reductase subunit M1: 130777628, 130780286; ribonucleoside-diphosphate reductase subunit M2: 130750441, 130754256, 130761089, RNR2A, 130773261.
8) dUDP <=> dUTP. ATP + dUDP <=> ADP + dUTP (R02331, EC 2.7.4.6). Catalysed by nucleoside-diphosphate kinase: 130754897, 130755916, 130761565, 130774539, 130774720, 130781560, 130793049, 130793057.

[Reaction sequence 2]
1) UDP <=> dUDP. Reaction R02018 (130777628, 130780286, 130750441, 130754256, 130761089, RNR2A, 130773261), as in step 7 of reaction sequence 1.
2) dUDP <=> dUTP. Reaction R02331 (130754897, 130755916, 130761565, 130774539, 130774720, 130781560, 130793049, 130793057), as in step 8 of reaction sequence 1.
3) dUTP => dUMP. dUTP + H2O <=> dUMP + Diphosphate (R02100, EC 3.6.1.23). Catalysed by dUTP diphosphatase: 130785834, 130787607.
4) dUMP => dTMP. dUMP + 5,10-Methylenetetrahydrofolate <=> Dihydrofolate + dTMP (R02101, EC 2.1.1.45). Catalysed by dihydrofolate reductase / thymidylate synthase: 130779880, 130786646, 130786973.
5) dTMP => dTDP. ATP + dTMP <=> ADP + dTDP (R02094, EC 2.7.4.9). Catalysed by dTMP kinase: 130754654, 130768224, 130772514, 130772708, 130777761.
6) dTDP <=> dTTP. ATP + dTDP <=> ADP + dTTP (R02093, EC 2.7.4.6). Catalysed by nucleoside-diphosphate kinase: 130754897, 130755916, 130761565, 130774539, 130774720, 130781560, 130793049, 130793057.

[Reaction sequence 3]
1) IMP => Xanthosine 5'-phosphate. IMP + NAD+ + H2O <=> Xanthosine 5'-phosphate + NADH + H+ (R01130, EC 1.1.1.205). Catalysed by IMP dehydrogenase: 130750915, 130772014.
2) Xanthosine 5'-phosphate => GMP. ATP + Xanthosine 5'-phosphate + Ammonia <=> AMP + Diphosphate + GMP (R01230, EC 6.3.5.2). Catalysed by GMP synthase (glutamine-hydrolysing): 130752316, 130752324, 130792840. Alternatively: ATP + Xanthosine 5'-phosphate + L-Glutamine + H2O <=> AMP + Diphosphate + GMP + L-Glutamate (R01231, EC 6.3.5.2). Catalysed by GMP synthase (glutamine-hydrolysing): 130752316, 130752324, 130792840.
3) GMP <=> GDP. ATP + GMP <=> ADP + GDP (R00332, EC 2.7.4.8). Catalysed by guanylate kinase: 130756593, 130756801, 130771796, 130771809, AGK2 (130774040), 130789932.
4) GDP <=> GTP. ATP + GDP <=> ADP + GTP (R00330, EC 2.7.4.6). Catalysed by nucleoside-diphosphate kinase: 130754897, 130755916, 130761565, 130774539, 130774720, 130781560, 130793049, 130793057.

[Reaction sequence 4]
1) UMP <=> UDP. ATP + UMP <=> ADP + UDP (R00158, EC 2.7.4.14, 2.7.4.22). Catalysed by uridylate kinase: 130778288, 130781815; UMP-CMP kinase: 130763654, 130783692, 130791814, 130793980, 130794048, 130795564.
2) UDP <=> UTP. ATP + UDP <=> ADP + UTP (R00156, EC 2.7.4.6). Catalysed by nucleoside-diphosphate kinase: 130754897, 130755916, 130761565, 130774539, 130774720, 130781560, 130793049, 130793057.
3) UTP => CTP. ATP + UTP + Ammonia <=> ADP + Orthophosphate + CTP (R00571, EC 6.3.4.2). Catalysed by CTP synthase: 130752057, 130755522, 130770716. Alternatively: ATP + UTP + L-Glutamine + H2O <=> ADP + Orthophosphate + CTP + L-Glutamate (R00573, EC 6.3.4.2). Catalysed by CTP synthase: 130752057, 130755522, 130770716.
4) CTP <=> CDP. ATP + CDP <=> ADP + CTP (R00570, EC 2.7.4.6). Catalysed by nucleoside-diphosphate kinase: 130754897, 130755916, 130761565, 130774539, 130774720, 130781560, 130793049, 130793057.

[Reaction sequence 5]
1) IMP => N6-(1,2-Dicarboxyethyl)-AMP. GTP + IMP + L-Aspartate <=> GDP + Orthophosphate + N6-(1,2-Dicarboxyethyl)-AMP (R01135, EC 6.3.4.4). Catalysed by adenylosuccinate synthase: ADSS (130760735).
2) N6-(1,2-Dicarboxyethyl)-AMP => AMP. N6-(1,2-Dicarboxyethyl)-AMP <=> Fumarate + AMP (R01083, EC 4.3.2.2). Catalysed by adenylosuccinate lyase: 130792916, 130793152.
3) AMP <=> ADP. ATP + AMP <=> 2 ADP (R00127, EC 2.7.4.3). Catalysed by adenylate kinase: ADK (130751816), 130755630, 130755632, 130762173, 130763122, 130763673, 130769111, 130773137, 130777688, 130779248, 130780112, 130780958, AMK2 (130786617), 130788832, 130793865, 130796514; adenylate kinase: AAK6 (130762106).
4) ADP <=> ATP. ATP + NDP <=> ADP + Nucleoside triphosphate (R00331, EC 2.7.4.6). Catalysed by nucleoside-diphosphate kinase: 130754897, 130755916, 130761565, 130774539, 130774720, 130781560, 130793049, 130793057.

[Reaction sequence 6 (genes listed for only part of it)]
1) AMP => IMP. AMP + H2O <=> IMP + Ammonia (R00181, EC 3.5.4.6). Catalysed by AMP deaminase: 130773082, 130779676, 130783573, 130795547.
2) IMP => Inosine. IMP + H2O <=> Inosine + Orthophosphate (R01126, EC 3.1.3.5). Catalysed by 5'/3'-nucleotidase: 130762786, 130763754, 130772612.
3) From the substrate of step 1: AMP => Adenosine. AMP + H2O <=> Adenosine + Orthophosphate (R00183, EC 3.1.3.5). Catalysed by 5'/3'-nucleotidase: 130762786, 130763754, 130772612.
4) Adenosine => Inosine. Reaction R01560. No gene is listed for this step.
5) Inosine <=> Hypoxanthine. Reaction R01863. No gene is listed for this step.
6) Hypoxanthine => Xanthine. Hypoxanthine + NAD+ + H2O <=> Xanthine + NADH + H+ (R01768, EC 1.17.1.4). Catalysed by xanthine dehydrogenase/oxidase: 130770040. Alternatively: Hypoxanthine + Oxygen + H2O <=> Xanthine + Hydrogen peroxide (R01769, EC 1.17.3.2). Catalysed by xanthine dehydrogenase/oxidase: 130770040.
7) Xanthine => Urate. Xanthine + NAD+ + H2O <=> Urate + NADH + H+ (R02103, EC 1.17.1.4). Catalysed by xanthine dehydrogenase/oxidase: 130770040. Alternatively: Xanthine + H2O + Oxygen <=> Urate + Hydrogen peroxide (R02107, EC 1.17.3.2). Catalysed by xanthine dehydrogenase/oxidase: 130770040.

[Further reactions]
  GMP => Guanosine. GMP + H2O <=> Guanosine + Orthophosphate (R01227, EC 3.1.3.5). Catalysed by 5'/3'-nucleotidase: 130762786, 130763754, 130772612.
  ADP => AMP. ADP + H2O <=> AMP + Orthophosphate (R00122, EC 3.6.1.5). Catalysed by apyrase: 130780049; apyrase: 130771273, 130792284.
  Adenine <=> AMP. AMP + Diphosphate <=> Adenine + 5-Phospho-alpha-D-ribose 1-diphosphate (R00190, EC 2.4.2.7). Catalysed by adenine phosphoribosyltransferase: 130750266, 130752982, 130753062, 130756707, 130758163, 130765311, 130776123, 130792713, 130793844, 130794302.
  Hypoxanthine => IMP. IMP + Diphosphate <=> Hypoxanthine + 5-Phospho-alpha-D-ribose 1-diphosphate (R01132, EC 2.4.2.8). Catalysed by hypoxanthine phosphoribosyltransferase: 130758452, 130776565.
  GDP => GMP. GDP + H2O <=> GMP + Orthophosphate (R00328, EC 3.6.1.5). Catalysed by apyrase: 130780049; apyrase: 130771273, 130792284.
  dGMP => Deoxyguanosine. dGMP + H2O <=> Deoxyguanosine + Orthophosphate (R01968, EC 3.1.3.5, 3.1.3.89). Catalysed by 5'/3'-nucleotidase: 130762786, 130763754, 130772612; 5'-deoxynucleotidase: 130750664, 130765123, 130768471.
  Guanine => GMP. GMP + Diphosphate <=> Guanine + 5-Phospho-alpha-D-ribose 1-diphosphate (R01229, EC 2.4.2.8). Catalysed by hypoxanthine phosphoribosyltransferase: 130758452, 130776565.
  dGMP <=> dGDP. ATP + dGMP <=> ADP + dGDP (R02090, EC 2.7.4.8). Catalysed by guanylate kinase: 130756593, 130756801, 130771796, 130771809, AGK2, 130789932.
  CDP => CMP. CDP + H2O <=> CMP + Orthophosphate (R00514, EC 3.6.1.5). Catalysed by apyrase: 130780049; apyrase: 130771273, 130792284.
  Uracil => UMP. UMP + Diphosphate <=> Uracil + 5-Phospho-alpha-D-ribose 1-diphosphate (R00966, EC 2.4.2.9). Catalysed by uracil phosphoribosyltransferase: 130763733, 130793941.
  UMP => Uridine. UMP + H2O <=> Uridine + Orthophosphate (R00963, EC 3.1.3.5). Catalysed by 5'/3'-nucleotidase: 130762786, 130763754, 130772612.
  Uridine => UMP. ATP + Uridine <=> ADP + UMP (R00964, EC 2.7.1.48). Catalysed by uridine kinase: 130750047, 130751948, 130767294, 130768386, 130771582, 130776865, 130776912, 130791066, 130792238.
  Uridine => UMP. GTP + Uridine <=> GDP + UMP (R00968, EC 2.7.1.48). Catalysed by uridine kinase: 130750047, 130751948, 130767294, 130768386, 130771582, 130776865, 130776912, 130791066, 130792238.
  Uridine => Uracil. Uridine + H2O <=> Uracil + D-Ribose (R01080, EC 3.2.2.3). Catalysed by uridine nucleosidase: URH1 (130756722), 130789395, 130796335, URH2 (130796516).
  CMP => Cytidine. CMP + H2O <=> Cytidine + Orthophosphate (R00511, EC 3.1.3.5, 3.1.3.91). Catalysed by 5'/3'-nucleotidase: 130762786, 130763754, 130772612; 7-methylguanosine nucleotidase: 130753261.
  Cytidine => CMP. ATP + Cytidine <=> ADP + CMP (R00513, EC 2.7.1.48). Catalysed by uridine kinase: 130750047, 130751948, 130767294, 130768386, 130771582, 130776865, 130776912, 130791066, 130792238.
  CMP <=> CDP. ATP + CMP <=> ADP + CDP (R00512, EC 2.7.4.14). Catalysed by UMP-CMP kinase: 130763654, 130783692, 130791814, 130793980, 130794048, 130795564.
  Cytidine => CMP. GTP + Cytidine <=> GDP + CMP (R00517, EC 2.7.1.48). Catalysed by uridine kinase: 130750047, 130751948, 130767294, 130768386, 130771582, 130776865, 130776912, 130791066, 130792238.
  Cytidine => Uridine. Cytidine + H2O <=> Uridine + Ammonia (R01878, EC 3.5.4.5). Catalysed by cytidine deaminase: 130757319.
  dCTP => dCMP. dCTP + H2O <=> dCMP + Diphosphate (R01668, EC 3.6.1.12). Catalysed by dCTP diphosphatase: 130750261, 130754284, 130759687, 130761116, 130761301, 130767395, 130770004, 130790901, 130795051, 130796082.
  dCMP => dUMP. dCMP + H2O <=> dUMP + Ammonia (R01663, EC 3.5.4.12). Catalysed by dCMP deaminase: 130754344.
  dUMP => dUDP. ATP + dUMP <=> ADP + dUDP (R02098, EC 2.7.4.9). Catalysed by dTMP kinase: 130754654, 130768224, 130772514, 130772708, 130777761.
  dUMP => Deoxyuridine. dUMP + H2O <=> Deoxyuridine + Orthophosphate (R02102, EC 3.1.3.5, 3.1.3.89). Catalysed by 5'/3'-nucleotidase: 130762786, 130763754, 130772612; 5'-deoxynucleotidase: 130750664, 130765123, 130768471.
  Deoxyuridine => dUMP. ATP + Deoxyuridine <=> ADP + dUMP (R02099, EC 2.7.1.21). Catalysed by thymidine kinase: 130752146, 130789134, 130790664.
  dCMP => Deoxycytidine. dCMP + H2O <=> Deoxycytidine + Orthophosphate (R01664, EC 3.1.3.5, 3.1.3.89). Catalysed by 5'/3'-nucleotidase: 130762786, 130763754, 130772612; 5'-deoxynucleotidase: 130750664, 130765123, 130768471.
  dCMP <=> dCDP. ATP + dCMP <=> ADP + dCDP (R01665, EC 2.7.4.14). Catalysed by UMP-CMP kinase: 130763654, 130783692, 130791814, 130793980, 130794048, 130795564.
  Deoxycytidine => Deoxyuridine. Deoxycytidine + H2O <=> Deoxyuridine + Ammonia (R02485, EC 3.5.4.5). Catalysed by cytidine deaminase: 130757319.
  dTMP => Thymidine. dTMP + H2O <=> Thymidine + Orthophosphate (R01569, EC 3.1.3.5, 3.1.3.89). Catalysed by 5'/3'-nucleotidase: 130762786, 130763754, 130772612; 5'-deoxynucleotidase: 130750664, 130765123, 130768471.
  Thymidine => dTMP. ATP + Thymidine <=> ADP + dTMP (R01567, EC 2.7.1.21). Catalysed by thymidine kinase: 130752146, 130789134, 130790664.
  dTDP => dTMP. dTDP + H2O <=> dTMP + Orthophosphate (R02092, EC 3.6.1.5). Catalysed by apyrase: 130780049; apyrase: 130771273, 130792284.
  dTTP => dTDP. dTTP + H2O <=> dTDP + Orthophosphate (R02095, EC 3.6.1.5). Catalysed by apyrase: 130780049; apyrase: 130771273, 130792284.
  dTTP => dTMP. dTTP + H2O <=> dTMP + Diphosphate (R11323, EC 3.6.1.9). Catalysed by ectonucleotide pyrophosphatase/phosphodiesterase family member 1/3: 130757689, 130788878.
  Adenosine <=> AMP. ATP + Adenosine <=> ADP + AMP (R00185, EC 2.7.1.20). Catalysed by adenosine kinase: 130760694, 130763480.
  Xanthine => Xanthosine 5'-phosphate. Xanthosine 5'-phosphate + Diphosphate <=> Xanthine + 5-Phospho-alpha-D-ribose 1-diphosphate (R02142, EC 2.4.2.8). Catalysed by hypoxanthine phosphoribosyltransferase: 130758452, 130776565.
  Xanthosine 5'-phosphate => Xanthosine. Xanthosine 5'-phosphate + H2O <=> Xanthosine + Orthophosphate (R02719, EC 3.1.3.5). Catalysed by 5'/3'-nucleotidase: 130762786, 130763754, 130772612.
  ATP => ADP. ATP + H2O <=> ADP + Orthophosphate (R00086, EC 3.6.1.15, 3.6.1.5). Catalysed by apyrase: 130780049; nucleoside-triphosphatase: 130758119, 130777873; apyrase: 130771273, 130792284.
  ATP => AMP. ATP + H2O <=> AMP + Diphosphate (R00087, EC 3.6.1.9). Catalysed by ectonucleotide pyrophosphatase/phosphodiesterase family member 1/3: 130757689, 130788878.
  GTP => GDP. GTP + H2O <=> GDP + Orthophosphate (R00335, EC 3.6.1.5). Catalysed by apyrase: 130780049; apyrase: 130771273, 130792284.
  GTP => GMP. GTP + H2O <=> GMP + Diphosphate (R00426, EC 3.6.1.9). Catalysed by ectonucleotide pyrophosphatase/phosphodiesterase family member 1/3: 130757689, 130788878.
  UTP => UDP. UTP + H2O <=> UDP + Orthophosphate (R00159, EC 3.6.1.5). Catalysed by apyrase: 130780049; apyrase: 130771273, 130792284.
  UTP => UMP. UTP + H2O <=> UMP + Diphosphate (R00662, EC 3.6.1.9). Catalysed by ectonucleotide pyrophosphatase/phosphodiesterase family member 1/3: 130757689, 130788878.
  CTP => CMP. CTP + H2O <=> CMP + Diphosphate (R00515, EC 3.6.1.9). Catalysed by ectonucleotide pyrophosphatase/phosphodiesterase family member 1/3: 130757689, 130788878.
  CTP => CDP. CTP + H2O <=> CDP + Orthophosphate (R00569, EC 3.6.1.5). Catalysed by apyrase: 130780049; apyrase: 130771273, 130792284.
  XTP => Xanthosine 5'-phosphate. XTP + H2O <=> Xanthosine 5'-phosphate + Diphosphate (R02720, EC 3.6.1.66). Catalysed by XTP/dITP diphosphohydrolase: 130775668, 130783173.
  dIDP <=> dITP. ATP + dIDP <=> ADP + dITP (R03530, EC 2.7.4.6). Catalysed by nucleoside-diphosphate kinase: 130754897, 130755916, 130761565, 130774539, 130774720, 130781560, 130793049, 130793057.
  dITP => 2'-Deoxyinosine 5'-phosphate. dITP + H2O <=> 2'-Deoxyinosine 5'-phosphate + Diphosphate (R03531, EC 3.6.1.66). Catalysed by XTP/dITP diphosphohydrolase: 130775668, 130783173.
  2'-Deoxyinosine 5'-phosphate => Deoxyinosine. 2'-Deoxyinosine 5'-phosphate + H2O <=> Deoxyinosine + Orthophosphate (R12958, EC 3.1.3.5, 3.1.3.89). Catalysed by 5'/3'-nucleotidase: 130762786, 130763754, 130772612; 5'-deoxynucleotidase: 130750664, 130765123, 130768471.
  ITP => IDP. ITP + H2O <=> IDP + Orthophosphate (R00719, EC 3.6.1.5). Catalysed by apyrase: 130780049; apyrase: 130771273, 130792284.
  IDP <=> ITP. ATP + IDP <=> ADP + ITP (R00722, EC 2.7.4.6). Catalysed by nucleoside-diphosphate kinase: 130754897, 130755916, 130761565, 130774539, 130774720, 130781560, 130793049, 130793057.
  IDP => IMP. IDP + H2O <=> IMP + Orthophosphate (R00961, EC 3.6.1.5). Catalysed by apyrase: 130780049; apyrase: 130771273, 130792284.
  dAMP <=> dADP. ATP + dAMP <=> ADP + dADP (R01547, EC 2.7.4.3). Catalysed by adenylate kinase: ADK, 130755630, 130755632, 130762173, 130763122, 130763673, 130769111, 130773137, 130777688, 130779248, 130780112, 130780958, AMK2, 130788832, 130793865, 130796514; adenylate kinase: AAK6.
  dAMP => Deoxyadenosine. dAMP + H2O <=> Deoxyadenosine + Orthophosphate (R02088, EC 3.1.3.5, 3.1.3.89). Catalysed by 5'/3'-nucleotidase: 130762786, 130763754, 130772612; 5'-deoxynucleotidase: 130750664, 130765123, 130768471.

This pathway is Nucleotide metabolism - Actinidia eriantha (wild kiwifruit).
KEGG pathway aew01232
Class: Pathway map

[Modules complete in this genome]
  Adenine ribonucleotide biosynthesis, IMP => ADP,ATP (M00049)
  Guanine ribonucleotide biosynthesis, IMP => GDP,GTP (M00050)
  Pyrimidine ribonucleotide biosynthesis, UMP => UDP/UTP,CDP/CTP (M00052)
  Deoxyribonucleotide biosynthesis, ADP/GDP/CDP/UDP => dATP/dGTP/dCTP/dUTP (M00053)
  Pyrimidine deoxyribonucleotide biosynthesis, UDP => dTTP (M00938)
